One subsystem of AGORA2 Enterococcus faecalis ATCC 6055, a genome-scale metabolic model of Enterococcus faecalis ATCC 6055, version 2.01: 10 reactions and 22 genes.

1. 2-dehydro-3-deoxy-6-phosphogalactonate aldolase, EC 4.1.2.21
   2-Dehydro-3-deoxy-D-galactonate 6-phosphate ⇌ Glyceraldehyde 3-phosphate + Pyruvate  (cytosol)
   Genes: WP_002354733.1 or WOU_RS19260

2. Tagatose-bisphosphate aldolase, EC 4.1.2.40
   D-Tagatose 1,6-biphosphate ⇌ Dihydroxyacetone phosphate + Glyceraldehyde 3-phosphate  (cytosol)
   Genes: WOU_RS07065 or WOU_RS12725

3. galactose-6-phosphate isomerase, EC 5.3.1.26
   6-Phospho-D-galactose ⇌ D-Tagatose 6-phosphate  (cytosol)
   Genes: WOU_RS12920 or WOU_RS12915

4. 3-Ketolactose galactohydrolase
   3-Ketolactose + H2O ⇌ 3-Keto-beta-D-galactose + beta D-glucose  (cytosol)
   Genes: WP_010775899.1 or WOU_RS12715 or WP_010828582.1

5. b-galactosidase, EC 3.2.1.23
   H2O + Lactose → D-Galactose + D-glucose  (cytosol)
   Genes: (WP_010775899.1 or WP_010828582.1 or WOU_RS12715) or (WP_010775899.1 or WP_010828582.1 or WOU_RS12715)

6. Galactokinase, EC 2.7.1.6
   ATP + D-Galactose → ADP + D-galactopyranose 1-phosphate + H+  (cytosol)
   Genes: WOU_RS09445 or WP_002386588.1

7. Galactose-1-Phosphate Uridylyltransferase, EC 2.7.7.10, 2.7.7.64
   D-galactopyranose 1-phosphate + H+ + UTP ⇌ Diphosphate + UDP-D-galactose(2-)  (cytosol)
   Genes: WP_025188787.1 or WP_010828694.1 or WOU_RS16315 or WOU_RS09455

8. UDPglucose 4-Epimerase, EC 5.1.3.2
   UDPglucose ⇌ UDP-D-galactose(2-)  (cytosol)
   Genes: WOU_RS09450 or WOU_RS13970 or WOU_RS06760 or WOU_RS16320 or WP_010828525.1

9. UDPglucose-Hexose-1-Phosphate Uridylyltransferase, EC 2.7.7.12
   D-galactopyranose 1-phosphate + UDPglucose ⇌ D-Glucose 1-phosphate + UDP-D-galactose(2-)  (cytosol)

10. UTP-Glucose-1-Phosphate Uridylyltransferase, EC 2.7.7.9
   D-Glucose 1-phosphate + H+ + UTP ⇌ Diphosphate + UDPglucose  (cytosol)
   Genes: WP_002357314.1 or WOU_RS12440

Subsystem: Galactose metabolism